Streptomycin biosynthesis in Bacteroides thetaiotaomicron VPI-5482
Subsystem of KBase model GCF_000011065.1, a genome-scale metabolic model of Bacteroides thetaiotaomicron VPI-5482. It holds 7 reactions and 18 genes.
The model file names no subsystems; reactions are grouped by the subsystem or pathway that their identifiers have in BiGG, VMH, KEGG or MetaCyc, so a group may be only a fragment of its pathway.

- Glucose-1-phosphate + TTP <=> PPi + dTDPglucose in the cytosol. dTTP:alpha-D-glucose-1-phosphate thymidylyltransferase (EC 2.7.7.24), encoded by BT_0463 and BT_2017. KEGG R02328.
- dTDPglucose => H2O + dTDP-4-oxo-6-deoxy-D-glucose in the cytosol. dTDPglucose 4,6-hydro-lyase (EC 4.2.1.46), encoded by BT_2880 and BT_0466 and BT_2016 and BT_1350. KEGG R06513.
- dTDP-4-oxo-6-deoxy-D-glucose <=> dTDP-4-oxo-L-rhamnose in the cytosol. dTDP-4-dehydro-6-deoxy-D-glucose 3,5-epimerase (EC 5.1.3.13), encoded by BT_1338 and BT_0464 and BT_1349 and BT_0828. KEGG R06514.
- NADP + dTDP-rhamnose <=> NADPH + H+ + dTDP-4-oxo-L-rhamnose in the cytosol. dTDP-6-deoxy-L-mannose:NADP+ 4-oxidoreductase (EC 1.1.1.133), encoded by BT_0465 and BT_1730 and BT_0725. KEGG R02777.
- H2O + Inositol 3-phosphate => Phosphate + L-Inositol in the cytosol. 1D-myo-Inositol 3-phosphate phosphohydrolase (EC 3.1.3.25), encoded by BT_2801. KEGG R01187.
- NAD + L-Inositol <=> NADH + H+ + 2-Inosose in the cytosol. myo-Inositol:NAD+ 2-oxidoreductase (EC 1.1.1.18), encoded by BT_3581. KEGG R01183.
- ATP + D-Glucose <=> ADP + H+ + D-glucose-6-phosphate in the cytosol. ATP:D-glucose 6-phosphotransferase (EC 2.7.1.1, 2.7.1.2), encoded by (BT_2493 and BT_4654) or BT_2430. KEGG R00299.

Genes: BT_1338, BT_0464, BT_1349, BT_0828, BT_2880, BT_0466, BT_2016, BT_1350, BT_3581, BT_0463, BT_2017, BT_2801, BT_2493, BT_4654, BT_2430, BT_0465, BT_1730, BT_0725